Starch and sucrose metabolism in Vibrio fluvialis 560
Subsystem of AGORA 1.03 Vibrio fluvialis 560, a genome-scale metabolic model of Vibrio fluvialis 560. It holds 18 reactions and 13 genes.

reaction | equation | compartment | EC | gene rule | PMID
Amylomaltase (maltotriose) | Maltose + maltotriose → D-glucose + Maltotetraose | cytosol | 2.4.1.25 | g.244760.CDS.1400 | -
beta-glucosidase (methyl-alpha-D-glucoside) | H2O + alpha-Methyl-D-glucoside ⇌ D-glucose + methanol | cytosol | - | g.244760.CDS.3132 or g.244760.CDS.582 | -
beta-glucosidase | H2O + beta-Methylglucoside ⇌ D-glucose + methanol | cytosol | - | g.244760.CDS.582 or g.244760.CDS.3132 | -
Amylomaltase (maltotetraose) | Maltose + Maltotetraose → D-glucose + maltopentaose | cytosol | 2.4.1.25 | g.244760.CDS.1400 | -
Amylomaltase (maltopentaose) | Maltose + maltopentaose → D-glucose + Maltohexaose | cytosol | 2.4.1.25 | g.244760.CDS.1400 | -
Amylomaltase (maltohexaose) | Maltose + Maltohexaose → D-glucose + maltoheptaose | cytosol | 2.4.1.25 | g.244760.CDS.1400 | -
1,4-beta-D-Glucan glucohydrolase | cellobiose + H2O → 2 D-glucose | cytosol | 3.2.1.21, 3.2.1.74 | g.244760.CDS.3132 or g.244760.CDS.582 | -
1,4-beta-D-Glucan glucohydrolase, reversible | cellobiose + H2O ⇌ 2 beta D-glucose | cytosol | - | g.244760.CDS.3132 or g.244760.CDS.582 | -
beta-glucoside kinase, cellobiose kinase | ATP + cellobiose → 6-Phospho-beta-D-glucosyl-(1,4)-D-glucose + ADP + H+ | cytosol | - | g.244760.CDS.808 | -
beta-fructofuranosidase | H2O + Sucrose 6-phosphate → D-Fructose + D-Glucose 6-phosphate | cytosol | 3.2.1.26 | g.244760.CDS.236 | -
glycogen synthase (ADPGlc) | ADP alpha-D-glucoside(2-) → ADP + Glycogen + H+ | cytosol | 2.4.1.21 | g.244760.CDS.342 | -
glycogen phosphorylase | Glycogen + phosphate → D-Glucose 1-phosphate | cytosol | - | g.244760.CDS.1240 | -
3 phospho D glyceroyl phosphate alpha D glucose 1 phosphate 6 phosphotransferase | 3-Phospho-D-glyceroyl phosphate + D-Glucose 1-phosphate ⇌ 3-Phospho-D-glycerate + Alpha-D-Glucose 1,6-bisphosphate | cytosol | - | g.244760.CDS.127 | -
Alpha-Glucosidase | H2O + Maltose → 2 D-glucose | cytosol | 3.2.1.20 | ((g.244760.CDS.2189)) or ((g.244760.CDS.3877)) | -
maltose-6-phosphate hydrolase | H2O + Maltose 6-phosphate → D-Glucose 6-phosphate + D-glucose | cytosol | - | - | -
maltose O-acetyltransferase | Acetyl-CoA + Maltose ⇌ Acetyl-maltose + CoA | cytosol | 2.3.1.79 | g.244760.CDS.3168 | -
trehalose-6-phosphate hydrolase | H2O + alpha,alpha-Trehalose 6-phosphate → D-Glucose 6-phosphate + D-glucose | cytosol | 3.2.1.122, 3.2.1.93 | g.244760.CDS.1149 | -
UDPglucose Pyrophosphohydrolase | H2O + UDPglucose → D-Glucose 1-phosphate + 2 H+ + UMP | cytosol | 3.6.1.45, 3.6.1.8, 3.6.1.9 | g.244760.CDS.710 | -